glycerol degradation to butanol in Escherichia albertii
Subsystem of Escherichia_albertii_Metacyc (JunGeng/Microbiota-D3), a genome-scale metabolic model of Escherichia albertii. It holds 6 reactions and 8 genes.

reaction | equation | compartment | EC | gene rule | PMID
GAPOXNPHOSPHN-RXN: glyceraldehyde-3-phosphate dehydrogenase;NAD-dependent glyceraldehyde-3-phosphate dehydrogenase;NAD+-dependent glyceraldehyde-3-phosphate dehydrogenase;glyceraldehyde 3-phosphate dehydrogenase | D-glyceraldehyde 3-phosphate + NAD+ + phosphate <-> 3-phospho-D-glyceroyl-phosphate + NADH + H+ | system | 1.2.1.12 | gap or WP_002462274.1 | -
PHOSGLYPHOS-RXN: phosphoglycerate kinase;3-phosphoglycerate kinase | ATP + 3-phospho-D-glycerate <-> ADP + 3-phospho-D-glyceroyl-phosphate | system | 2.7.2.3 | WP_059253527.1 | -
3PGAREARR-RXN: 2,3-bisphosphoglycerate-independent phosphoglycerate mutase;2,3-bisphosphoglycerate-dependent phosphoglycerate mutase;cofactor-independent phosphoglycerate mutase | 2-phospho-D-glycerate <-> 3-phospho-D-glycerate | system | 5.4.2.12 | WP_000116590.1 | -
2PGADEHYDRAT-RXN: enolase;phosphoglycerate enolase;phosphopyruvate hydratase | 2-phospho-D-glycerate <-> phosphoenolpyruvate + H2O | system | 4.2.1.11 | WP_001609277.1 | -
PEPDEPHOS-RXN: pyruvate kinase | ADP + phosphoenolpyruvate + H+ -> ATP + pyruvate | system | 2.7.1.40 | pyk or pykF | -
TRIOSEPISOMERIZATION-RXN: triose phosphate isomerase;D-glyceraldehyde-3-phosphate aldose-ketose-isomerase;triosephosphate isomerase;triose-phosphate isomerase | D-glyceraldehyde 3-phosphate <-> glycerone phosphate | system | 5.3.1.1 | WP_001216333.1 | -